One subsystem of AGORA2 Escherichia coli MS 115 1, a genome-scale metabolic model of Escherichia coli MS 115 1, version 2.01: 6 reactions and 5 genes.

1. CMP-N-acetylneuraminate:alpha-N-acetylneuraminyl-2,3-beta-D-galactoside alpha-2,8-N-acetylneuraminyltransferase
   CMP-N-acetyl-beta-neuraminate(2-) + alpha-N-acetylneuraminosyl-(2->3)-beta-D-galactosyl-(1->4)-beta-D-glucosylceramide(1-) <=> CMP + GD3 + H+  (cytosol)
   Genes: HMPREF9540_RS13770

2. CMP-N-acetylneuraminate:alpha-N-acetylneuraminyl-2,3-beta-D-galactoside alpha-2,8-N-acetylneuraminyltransferase
   alpha-N-Acetylneuraminyl-2,3-beta-D-galactosyl-R + CMP-N-acetyl-beta-neuraminate(2-) <=> alpha-N-Acetylneuraminyl-2,8-alpha-N-acetylneuraminyl-2,3-beta-D- galactosyl-R + CMP + H+  (cytosol)
   Genes: HMPREF9540_RS13770

3. Acylneuraminyl hydrolase
   N-acetylneuraminate + GT1b <=> GQ1 + H2O  (cytosol)
   Genes: WP_000871512.1

4. Acylneuraminyl hydrolase
   N-acetylneuraminate + D-galactosyl-N-acylsphingosine + H+ <=> N-Acetylneuraminyl-Galactosylceramide + H2O  (cytosol)
   Genes: WP_000871512.1

5. D-Galactosyl-N-acetyl-D-galactosaminyl-(N-acetylneuraminyl)-D- galactosyl-D-glucosylceramide galactohydrolase
   ganglioside GM1 + H2O <=> N-Acetyl-D-galactosaminyl-1,4-beta-N-acetylneuraminyl-2,3-alpha-D- galactosyl-1,4-beta-D-glucosylceramide + D-Galactose  (cytosol)
   Genes: HMPREF9540_RS22120

6. UDP-alpha-D-galactose:D-galactosyl-(1->4)-beta-D-glucosyl-R 3-beta-galactosyltransferase
   D-Galactosyl-1,4-beta-D-glucosyl-R + UDP-D-galactose(2-) <=> D-Galactosyl-1,3-beta-D-galactosyl-1,4-beta-D-glucosyl-R + H+ + UDP  (cytosol)
   Genes: WP_000139667.1 or HMPREF9540_RS05755

Subsystem: N-glycan degradation